output_pathwaytools_UTI89 (PaulineGHG/aucomana): TCA cycle II (plants and fungi)
Organism: an organism or community that the file does not name
8 reactions and 30 genes.

- 2-oxoglutarate + coenzyme A + NAD+ => succinyl-CoA + CO2 + NADH in the cytosol. 2-oxoglutarate dehydrogenase complex, encoded by (UTI89_C4630) or (UTI89_C0721) or (UTI89_C5027) or (UTI89_C0129).
- succinate + coenzyme A + ATP <=> succinyl-CoA + ADP + phosphate in the cytosol. succinyl-CoA synthetase, encoded by (UTI89_C4634) or (UTI89_C0724) or (UTI89_C4635) or (UTI89_C0723).
- (S)-malate <=> H2O + fumarate in the cytosol. fumarate hydratase class I, anaerobic, encoded by (UTI89_C1799) or (UTI89_C4715) or (UTI89_C1800).
- an electron-transfer quinone + succinate <=> an electron-transfer quinol + fumarate in the cytosol. aromatic amino acid transport protein AroP, encoded by (UTI89_C4753) or (UTI89_C0120) or (UTI89_C4751) or (UTI89_C0718) or (UTI89_C0719) or (UTI89_C0720) or (UTI89_C4752) or (UTI89_C0717).
- (S)-malate + NAD+ <=> oxaloacetate + NADH + H+ in the cytosol. hypothetical oxidoreductase YbiC, encoded by (UTI89_C0804) or (UTI89_C2490) or (UTI89_C1697) or (UTI89_C3667) or (UTI89_C4117).
- acetyl-CoA + H2O + oxaloacetate => citrate + coenzyme A + H+ in the cytosol. putative citrate synthase, encoded by (UTI89_C0716) or (UTI89_C0364) or (UTI89_C0715).
- citrate <=> cis-aconitate + H2O in the cytosol. aconitate hydratase 2, encoded by (UTI89_C0131) or (UTI89_C1547) or (UTI89_C0769).
- cis-aconitate + H2O <=> D-threo-isocitrate in the cytosol. cis-aconitate hydratase, encoded by (UTI89_C0131) or (UTI89_C1547) or (UTI89_C0769).

Genes: UTI89_C4630, UTI89_C0721, UTI89_C5027, UTI89_C0129, UTI89_C0131, UTI89_C1547, UTI89_C0769, UTI89_C0716, UTI89_C0364, UTI89_C0715, UTI89_C1799, UTI89_C4715, UTI89_C1800, UTI89_C0804, UTI89_C2490, UTI89_C1697, UTI89_C3667, UTI89_C4117, UTI89_C4753, UTI89_C0120, UTI89_C4751, UTI89_C0718, UTI89_C0719, UTI89_C0720, UTI89_C4752, UTI89_C0717, UTI89_C4634, UTI89_C0724, UTI89_C4635, UTI89_C0723